One subsystem of AGORA2 Streptococcus thermophilus LMD 9, a genome-scale metabolic model of Streptococcus thermophilus LMD 9, version 2.01: 3 reactions and 7 genes.

reaction | equation | compartment | EC | gene rule | PMID
acetolactate decarboxylase | (S)-2-Acetolactate + proton -> (R)-Acetoin + Carbon dioxide | cytosol | 4.1.1.5 | STER_RS04650 or budA | -
acetoin dehydrogenase complex | (R)-Acetoin + Coenzyme A + Nicotinamide adenine dinucleotide <-> Acetaldehyde + Acetyl-CoA + proton + Nicotinamide adenine dinucleotide - reduced | cytosol | 2.3.1.190 | STER_RS05120 and STER_RS05125 and STER_RS05130 and STER_RS05135 | -
acyl-CoA dehydrogenase (butanoyl-CoA) | crotonoyl-CoA(4-) + proton + Nicotinamide adenine dinucleotide - reduced <-> Butanoyl-CoA + Nicotinamide adenine dinucleotide | cytosol | 1.3.8.1 | STER_RS03445 | -

Genes: STER_RS04650, budA, STER_RS03445, STER_RS05120, STER_RS05125, STER_RS05130, STER_RS05135

Subsystem: Butanoate metabolism